A KEGG organism pathway
Organism: Arsenophonus apicola aApi_AU (Prokaryotes > Bacteria > Enterobacteria > Arsenophonus)
Projected from a reference pathway through KEGG orthologs, so not all of it need apply to this organism.
Only part of this genome's gene assignments is listed here.

## Reaction sequence 1 (genes listed for only part of it)
(1) D-Glucose 1-phosphate => dTDP-glucose. dTTP + D-Glucose 1-phosphate <=> Diphosphate + dTDP-glucose (R02328, EC 2.7.7.24). Catalysed by glucose-1-phosphate thymidylyltransferase: rfbA (QG404_02075).
(2) dTDP-glucose => dTDP-4-oxo-6-deoxy-D-glucose. dTDP-glucose <=> dTDP-4-oxo-6-deoxy-D-glucose + H2O (R06513, EC 4.2.1.46). Catalysed by dTDP-glucose 4,6-dehydratase: rfbB (QG404_02070).
(3) dTDP-4-oxo-6-deoxy-D-glucose => dTDP-4-dehydro-beta-L-rhamnose. Reaction R06514.
(4) dTDP-4-dehydro-beta-L-rhamnose => dTDP-L-rhamnose. Reaction R02777.

## Further reactions
- D-Glucose 1-phosphate <=> D-Glucose 6-phosphate (R08639, EC 5.4.2.2). Catalysed by phosphoglucomutase: pgm (QG404_10695).
- 1D-myo-Inositol 3-phosphate => myo-Inositol. 1D-myo-Inositol 3-phosphate + H2O <=> myo-Inositol + Orthophosphate (R01187, EC 3.1.3.25). Catalysed by myo-inositol-1(or 4)-monophosphatase: suhB (QG404_05810).

Name of this pathway: Streptomycin biosynthesis - Arsenophonus apicola aApi_AU
KEGG pathway aapc00521
Class: Metabolism > Biosynthesis of other secondary metabolites
